# Secondary bile acid biosynthesis - Cereibacter sphaeroides 2.4.1
KEGG pathway rsp00121
Organism: Cereibacter sphaeroides 2.4.1 (Prokaryotes > Bacteria > Alphaproteobacteria > Cereibacter)
The steps and any description are KEGG's general ones. This genome's genes are matched to them by orthology.
Class: Metabolism > Lipid metabolism

Genes
  putative oxidoreductase (RSP_0684): Short-chain dehydrogenase/reductase SDR [K00076; EC 1.1.1.159]
